Sulfur metabolism - Staphylococcus aureus subsp. aureus NCTC8325
KEGG pathway sao00920
Organism: Staphylococcus aureus subsp. aureus NCTC8325 (Prokaryotes > Bacteria > Bacilli > Staphylococcus)
Derived from the reference map by orthology, which does not show that the pathway is active here.
Class: Metabolism > Energy metabolism

[Cysteine biosynthesis, serine => cysteine (module M00021, complete in this genome)]
1) L-Serine => O-Acetyl-L-serine. L-Serine + Acetyl-CoA <=> O-Acetyl-L-serine + CoA (R00586, EC 2.3.1.30). Catalysed by serine O-acetyltransferase: SAOUHSC_00510.
2) O-Acetyl-L-serine + Hydrogen sulfide => L-Cysteine. O-Acetyl-L-serine + Hydrogen sulfide <=> L-Cysteine + Acetate (R00897, EC 2.5.1.47). Catalysed by cysteine synthase: SAOUHSC_00488.

[Further reactions]
- Sulfite <=> Hydrogen sulfide. Hydrogen sulfide + 3 NADP+ + 3 H2O <=> Sulfite + 3 NADPH + 3 H+ (R00858, EC 1.8.1.2). Catalysed by sulfite reductase (NADPH) flavoprotein alpha-component: SAOUHSC_02947.
- Thiosulfate => Tetrathionate. 2 Thiosulfate + Decylubiquinone <=> Tetrathionate + Decylubiquinol (R07177, EC 1.8.5.2). Catalysed by thiosulfate dehydrogenase (quinone) large subunit: SAOUHSC_00716.
- 3'-Phosphoadenylyl sulfate => Adenylyl sulfate. 3'-Phosphoadenylyl sulfate + H2O <=> Adenylyl sulfate + Orthophosphate (R00508, EC 3.1.3.7). Catalysed by bifunctional oligoribonuclease and PAP phosphatase NrnA: SAOUHSC_01812.
- O-Succinyl-L-homoserine + Hydrogen sulfide => Succinate + L-Homocysteine. O-Succinyl-L-homoserine + Hydrogen sulfide <=> L-Homocysteine + Succinate (R01288, EC 2.5.1.48). Catalysed by cystathionine gamma-synthase: SAOUHSC_00341.
- L-Homocysteine => Hydrogen sulfide. L-Homocysteine + H2O <=> Hydrogen sulfide + Ammonia + 2-Oxobutanoate (R01283, EC 4.4.1.2). Catalysed by cystathionine gamma-lyase / homocysteine desulfhydrase: SAOUHSC_00422.
- Hydrogen sulfide => Polysulfide. n Hydrogen sulfide + n Quinone <=> Polysulfide + n Hydroquinone (R10152, EC 1.8.5.4). Catalysed by sulfide:quinone oxidoreductase: SAOUHSC_00037.
- L-Homoserine => O-Succinyl-L-homoserine. Succinyl-CoA + L-Homoserine <=> CoA + O-Succinyl-L-homoserine (R01777, EC 2.3.1.46). Catalysed by homoserine O-acetyltransferase/O-succinyltransferase: SAOUHSC_00013.
- Alkanesulfonate => Sulfite. Alkanesulfonate + Reduced FMN + Oxygen <=> Aldehyde + FMN + Sulfite + H2O (R07210, EC 1.14.14.5). Catalysed by FMN reductase: SAOUHSC_00320.
- Methanesulfonic acid => Sulfite. Methanesulfonic acid + Reduced FMN + Oxygen <=> FMN + Sulfite + H2O + Formaldehyde (R10206, EC 1.14.14.34, 1.14.14.5). Catalysed by FMN reductase: SAOUHSC_00320.

[Modules complete in this genome]
- Cysteine biosynthesis, serine => cysteine (M00021)
